Valine, leucine, and isoleucine metabolism in Bacteroides sp HPS0048
Subsystem of AGORA2 Bacteroides sp HPS0048, a genome-scale metabolic model of Bacteroides sp HPS0048, version 2.01. It holds 23 reactions and 12 genes.

- (R)-2,3-Dihydroxy-3-methylpentanoate + NADP+ ⇌ (R)-3-Hydroxy-3-methyl-2-oxopentanoate + H+ + NADPH in the cytosol. (R)-2,3-Dihydroxy-3-methylpentanoate:NADP+ oxidoreductase (EC 1.1.1.86), encoded by HMPREF1214_RS07065.
- (S)-2-Aceto-2-hydroxybutanoate ⇌ (R)-3-Hydroxy-3-methyl-2-oxopentanoate in the cytosol. (S)-2-Aceto-2-hydroxybutanoate isomerase (EC 1.1.1.86, 5.4.99.3), encoded by HMPREF1214_RS07065.
- (R)-2,3-Dihydroxy-3-methylbutanoate → 3-methyl-2-oxobutanoate + H2O in the cytosol. dihydroxy-acid dehydratase (2,3-dihydroxy-3-methylbutanoate) (EC 4.2.1.9), encoded by HMPREF1214_RS07045.
- 3-Carboxy-3-hydroxy-4-methylpentanoate + CoA + H+ ⇌ 3-methyl-2-oxobutanoate + Acetyl-CoA + H2O in the cytosol. 3-methyl-2-oxobutanoate synthase (EC 2.3.3.13, 4.1.3.12), encoded by HMPREF1214_RS14180.
- 2-Oxoglutarate + L-valine ⇌ 3-methyl-2-oxobutanoate + L-glutamate in the cytosol. Valine Transaminase (EC 2.6.1.42, 2.6.1.6), encoded by HMPREF1214_RS21090.
- Pyruvate + L-valine ⇌ 3-methyl-2-oxobutanoate + L-alanine in the cytosol. Valine-pyruvate aminotransferase, reversible (EC 2.6.1.66), encoded by HMPREF1214_RS04735.
- 2-Oxoglutarate + L-isoleucine ⇌ 3-methyl-2-oxopentanoate + L-glutamate in the cytosol. Isoleucine Transaminase (EC 2.6.1.42), encoded by HMPREF1214_RS21090.
- 3-methyl-2-oxopentanoate + CoA + NAD+ → 2-methylbutanoyl-CoA(4-) + CO2 + NADH in the cytosol. 2-oxoisovalerate dehydrogenase (acylating; 3-methyl-2-oxopentanoate) (EC 1.2.1.25), no gene assigned.
- 2-Oxoglutarate + L-leucine ⇌ 4-methyl-2-oxopentanoate + L-glutamate in the cytosol. Leucine Transaminase (EC 2.6.1.42, 2.6.1.6, 2.6.1.67), encoded by HMPREF1214_RS21090.
- 4-methyl-2-oxopentanoate + CoA + NAD+ ⇌ CO2 + Isovaleryl-CoA + NADH in the cytosol. 2-oxoisovalerate dehydrogenase (acylating; 4-methyl-2-oxopentaoate) (EC 1.2.1.25), no gene assigned.
- (R)-2,3-Dihydroxy-3-methylpentanoate → 3-methyl-2-oxopentanoate + H2O in the cytosol. Dihydroxy-acid dehydratase (2,3-dihydroxy-3-methylpentanoate) (EC 4.2.1.9), encoded by HMPREF1214_RS07045.
- 3-Carboxy-2-hydroxy-4-methylpentanoate + NAD+ ⇌ 3-Carboxy-4-methyl-2-oxopentanoate + H+ + NADH in the cytosol. 3-isopropylmalate dehydrogenase (EC 1.1.1.85), encoded by HMPREF1214_RS14200.
- 3-Carboxy-2-hydroxy-4-methylpentanoate ⇌ 2-Isopropylmaleate + H2O in the cytosol. 3-isopropylmalate dehydratase (EC 4.2.1.33), encoded by HMPREF1214_RS14190 or HMPREF1214_RS14185 or (HMPREF1214_RS14190 and HMPREF1214_RS14185).
- 2-Isopropylmaleate + H2O ⇌ 3-Carboxy-3-hydroxy-4-methylpentanoate in the cytosol. 2-isopropylmalate hydratase (EC 4.2.1.33), encoded by HMPREF1214_RS14190 or HMPREF1214_RS14185 or (HMPREF1214_RS14190 and HMPREF1214_RS14185).
- (R)-2,3-Dihydroxy-3-methylbutanoate + NADP+ ⇌ (S)-2-Acetolactate + H+ + NADPH in the cytosol. ketol-acid reductoisomerase (2,3-dihydroxy-3-methylbutanoate) (EC 1.1.1.86), encoded by HMPREF1214_RS07065.
- (S)-2-Acetolactate + Thiamine diphosphate ⇌ Hydroxy ethyl Thiamin diphosphate + Pyruvate in the cytosol. 2-Acetolactate pyruvate-lyase (carboxylating) (EC 2.2.1.6), encoded by HMPREF1214_RS07050 and HMPREF1214_RS07055.
- 2-Oxobutanoate + Hydroxy ethyl Thiamin diphosphate ⇌ (S)-2-Aceto-2-hydroxybutanoate + Thiamine diphosphate in the cytosol. (S)-2-Aceto-2-hydroxybutanoate pyruvate-lyase (carboxylating) (EC 2.2.1.6), encoded by HMPREF1214_RS07050 and HMPREF1214_RS07055.
- H+ + Pyruvate + Thiamine diphosphate → CO2 + Hydroxy ethyl Thiamin diphosphate in the cytosol. pyruvatethiamin diphosphate acetaldehydetransferase (EC 2.2.1.6), encoded by HMPREF1214_RS07055 and HMPREF1214_RS07050.
- (S)-2-Acetolactate ⇌ 2-Oxo-3-hydroxyisovalerate in the cytosol. (S)-2-Acetolactate isomerase (EC 5.4.99.3, 1.1.1.86), encoded by HMPREF1214_RS07065.
- (R)-2,3-Dihydroxy-3-methylbutanoate + NADP+ ⇌ 2-Oxo-3-hydroxyisovalerate + H+ + NADPH in the cytosol. ketol-acid reductoisomerase (2,3-dihydroxy-3-methylbutanoate) (EC 1.1.1.86), encoded by HMPREF1214_RS07065.
- 2 H2O + 3 L-leucine → CO2 + 2 Isocaproate + Isovalerate, 3-Methylbutanoate + 3 Ammonium in the cytosol. Leucine oxidation by gut bacteria, no gene assigned.
- H+ + (S)-methylmalonyl-CoA(5-) → CO2 + Propanoyl-CoA in the cytosol. Methylmalonyl Coenzyme A Decarboxylase (EC 4.1.1.9), encoded by HMPREF1214_RS08340 or HMPREF1214_RS15265.
- 4 H2O + 5 L-valine → CO2 + H+ + 6 Isobutyrate, 2-Methylpropanoate + 5 Ammonium in the cytosol. Valine oxidation by gut bacteria, no gene assigned.